# Mismatch repair - Enterobacter lignolyticus G5
KEGG pathway kle03430
Organism: Enterobacter lignolyticus G5 (Prokaryotes > Bacteria > Enterobacteria > Pluralibacter)
Derived from the reference map by orthology, which does not show that the pathway is active here.
Class: Genetic Information Processing > Replication and repair

DNA mismatch repair (MMR) is a highly conserved biological pathway that plays a key role in maintaining genomic stability. MMR corrects DNA mismatches generated during DNA replication, thereby preventing mutations from becoming permanent in dividing cells. MMR also suppresses homologous recombination and was recently shown to play a role in DNA damage signaling. Defects in MMR are associated with genome-wide instability, predisposition to certain types of cancer including HNPCC, resistance to certain chemotherapeutic agents, and abnormalities in meiosis and sterility in mammalian systems. The Escherichia coli MMR pathway has been extensively studied and is well characterized. In E. coli, the mismatch-activated MutS-MutL-ATP complex licenses MutH to incise the nearest unmethylated GATC sequence. UvrD and an exonuclease generate a gap. This gap is filled by pol III and DNA ligase. The GATC sites are then methylated by Dam. Several human MMR proteins have been identified based on their homology to E. coli MMR proteins. These include human homologs of MutS and MutL. Although E. coli MutS and MutL proteins are homodimers, human MutS and MutL homologs are heterodimers. The role of hemimethylated dGATC sites as a signal for strand discrimination is not conserved from E. coli to human. Human MMR is presumed to be nick-directed in vivo, and is thought to discriminate daughter and template strands using a strand-specific nick.

## Genes
  AO703_16730: DNA mismatch repair protein MutS [K03555]
  AO703_02010: DNA mismatch repair protein MutL [K03572]
  AO703_17100: DNA mismatch repair protein MutH [K03573]
  uvrD (AO703_00780): DNA helicase II [K03657; EC 5.6.2.4]
  sbcB (AO703_13570): exonuclease I [K01141; EC 3.1.11.1]
  xseA (AO703_15615): exodeoxyribonuclease VII large subunit [K03601; EC 3.1.11.6]
  AO703_05055: exodeoxyribonuclease VII small subunit [K03602; EC 3.1.11.6]
  AO703_12450: DNA polymerase III subunit epsilon [K10857; EC 3.1.11.-]
  AO703_17270: single-stranded-DNA-specific exonuclease RecJ [K07462; EC 3.1.-.-]
  AO703_01400: single-stranded DNA-binding protein [K03111]
  dnaE (AO703_04175): DNA polymerase III subunit alpha [K02337; EC 2.7.7.7]
  AO703_21425: DNA polymerase III subunit beta [K02338; EC 2.7.7.7]
  AO703_05400: DNA polymerase III subunit gamma/tau [K02343; EC 2.7.7.7]
  holA (AO703_06485): DNA polymerase III subunit delta [K02340; EC 2.7.7.7]
  AO703_08750: DNA polymerase III subunit delta' [K02341; EC 2.7.7.7]
  AO703_04340: DNA polymerase III subunit epsilon [K02342; EC 2.7.7.7]
  AO703_12440: DNA polymerase III subunit theta [K02345; EC 2.7.7.7]
  AO703_02475: DNA polymerase III subunit chi [K02339; EC 2.7.7.7]
  AO703_03125: DNA polymerase III subunit psi [K02344; EC 2.7.7.7]
  ligA (AO703_15150): aromatic ring-opening dioxygenase LigA [K01972; EC 6.5.1.2]
  ligB (AO703_20930): aromatic ring-opening dioxygenase LigB [K01972; EC 6.5.1.2]
  AO703_19685: DNA adenine methylase [K06223; EC 2.1.1.72]
